Ecoli.tcds.top3.gramNegN.cim8.manual (NoraBeier/cAAMsGEMs_of_SIHUMIx): Folate Metabolism
Organism: an organism or community that the file does not name
8 reactions and 10 genes.
The model file names no subsystems; reactions are grouped by the subsystem or pathway that their identifiers have in BiGG, VMH, KEGG or MetaCyc, so a group may be only a fragment of its pathway.

reaction | equation | compartment | EC | gene rule | PMID
Glycolaldehyde dehydrogenase | Glycolaldehyde + H2O + NAD+ -> Glycolate + 2 H+ + NADH | cytosol | 1.2.1.21 | lcl_U00096_3_prot_AAC74497_1_1401 | -
Aminomethyltransferase | 5-Formyltetrahydrofolate + H+ -> H2O + 5,10-Methenyltetrahydrofolate | cytosol | 2.1.2.10 | lcl_U00096_3_prot_AAC75949_1_2856 | -
Methenyltetrahydrofolate cyclohydrolase | H2O + 5,10-Methenyltetrahydrofolate <-> 10-Formyltetrahydrofolate + H+ | cytosol | 1.5.1.15, 3.5.4.9 | lcl_U00096_3_prot_AAC73631_1_517 | -
Formyltetrahydrofolate deformylase | 10-Formyltetrahydrofolate + H2O -> Formate + H+ + 5,6,7,8-Tetrahydrofolate | cytosol | 3.5.1.10 | lcl_U00096_3_prot_AAC74314_1_1207 | -
Glycine Cleavage System | Glycine + NAD+ + 5,6,7,8-Tetrahydrofolate -> CO2 + 5,10-Methylenetetrahydrofolate + NADH + Ammonium | cytosol | 1.4.4.2, 1.8.1.4, 2.1.2.10 | lcl_U00096_3_prot_AAC73227_1_116 or (lcl_U00096_3_prot_AAC73227_1_116 and lcl_U00096_3_prot_AAC75942_1_2848) or (lcl_U00096_3_prot_AAC73227_1_116 and lcl_U00096_3_prot_AAC75941_1_2847 and lcl_U00096_3_prot_AAC75942_1_2848 and lcl_U00096_3_prot_AAC75943_1_2849) | -
Methylenetetrahydrofolate dehydrogenase (NADP) | 5,10-Methylenetetrahydrofolate + NADP+ <-> 5,10-Methenyltetrahydrofolate + NADPH | cytosol | 1.5.1.5 | lcl_U00096_3_prot_AAC73631_1_517 | -
Tetrahydrofolate aminomethyltransferase | H2O + 5,10-Methenyltetrahydrofolate -> 5-Formyltetrahydrofolate + H+ | cytosol | 2.1.2.10 | lcl_U00096_3_prot_AAC75604_1_2524 | -
5,10-methylenetetrahydrofolate reductase (NADH) | 2 H+ + 5,10-Methylenetetrahydrofolate + NADH -> 5-Methyltetrahydrofolate + NAD+ | cytosol | 1.5.1.20 | lcl_U00096_3_prot_AAC76923_1_3861 | -